AGORA2 Staphylococcus aureus M0328: Pentose and glucuronate interconversions
Organism: Staphylococcus aureus M0328
3 reactions and 3 genes.

1. L-arabinitol:NADP oxidoreductase, EC 1.1.1.21
   L-arabinitol + NADP+ ⇌ L-arabinose + H+ + NADPH  (cytosol)
   Genes: SYG_RS04995 or SYG_RS10690

2. L-ribulose-5-phosphate 3-epimerase, EC 5.1.3.22, 5.-.-.-
   L-Ribulose 5-phosphate ⇌ L-Xylulose 5-phosphate  (cytosol)
   Genes: 1157021.3.708_38.peg

3. UDPglucoseNAD+ oxidoreductase, EC 1.1.1.22
   H2O + 2 NAD+ + UDPglucose ⇌ 3 H+ + 2 NADH + UDP-D-glucuronate  (cytosol)